Glycine, serine and threonine metabolism in Mycoplasmoides pneumoniae 54089
Subsystem of 1263756.3 (emmamglass/Bacterial_Pathogens_GENRE_Database), a genome-scale metabolic model of Mycoplasmoides pneumoniae 54089. It holds 5 reactions and 5 genes.
The model file names no subsystems; reactions are grouped by the subsystem or pathway that their identifiers have in BiGG, VMH, KEGG or MetaCyc, so a group may be only a fragment of its pathway.
The model names genes by KEGG entries, such as mamo:A6B35_32655. These are probably homologs, not this organism's own genes.

1. Creatine amidinohydrolase (rxn01142_c), EC 3.5.3.3
   Creatine + H2O => Urea + Sarcosine  (cytosol)
   Genes: mamo:A6B35_32655 or ptp:RCA23_c24450

2. 5,10-Methylenetetrahydrofolate:glycine hydroxymethyltransferase (rxn38130_c), EC 2.1.2.1
   L-Serine + Tetrahydrofolate <=> H2O + Glycine + 5-10-Methylenetetrahydrofolate  (cytosol)
   Genes: mpn:MPN576

3. Aspartate-Semialdehyde Dehydrogenase (rxn33374_c), EC 1.2.1.11
   4-Phospho-L-aspartate + NADPH + H+ <=> L-Aspartate4-semialdehyde + NADP + Phosphate  (cytosol)
   Genes: kci:CKCE_0405

4. dihydrolipoylprotein:NAD+ oxidoreductase (rxn30386_c), EC 1.8.1.4
   Dihydrolipolprotein + NAD <=> Lipoylprotein + NADH + H+  (cytosol)
   Genes: mpn:MPN390

5. p-cumic alcohol:NAD+ oxidoreductase (rxn01867_c), EC 1.2.1.8
   H2O + NAD + Betaine aldehyde <=> BET + NADH + 2 H+  (cytosol)